One subsystem of ecModel_batch (SysBioChalmers/EnzymeConstrained_humanModels), a genome-scale metabolic model of Homo sapiens: 3590 reactions and 330 genes (part 10 of 15).

2286. (reversible)
   dADP [cytosol] + dCDP [mitochondria] -> dADP [mitochondria] + dCDP [cytosol]
   Genes: SLC25A19

2287. HMR_7844
   dADP [mitochondria] + dCTP [cytosol] -> dADP [cytosol] + dCTP [mitochondria]
   Genes: SLC25A19

2288. (reversible)
   dADP [cytosol] + dGDP [mitochondria] -> dADP [mitochondria] + dGDP [cytosol]
   Genes: SLC25A19

2289. HMR_7847
   dADP [mitochondria] + dGTP [cytosol] -> dADP [cytosol] + dGTP [mitochondria]
   Genes: SLC25A19

2290. HMR_7854
   dADP [mitochondria] + dATP [cytosol] -> dADP [cytosol] + dATP [mitochondria]
   Genes: SLC25A19

2291. (reversible)
   dADP [mitochondria] + dUDP [cytosol] -> dADP [cytosol] + dUDP [mitochondria]
   Genes: SLC25A19

2292. HMR_7808
   dTDP [cytosol] + dUDP [mitochondria] -> dTDP [mitochondria] + dUDP [cytosol]
   Genes: SLC25A19

2293. HMR_7818
   dGDP [cytosol] + dTDP [mitochondria] -> dGDP [mitochondria] + dTDP [cytosol]
   Genes: SLC25A19

2294. HMR_7829
   dGDP [mitochondria] + dUTP [cytosol] -> dGDP [cytosol] + dUTP [mitochondria]
   Genes: SLC25A19

2295. HMR_6333
   ATP [mitochondria] + dGDP [cytosol] -> ATP [cytosol] + dGDP [mitochondria]
   Genes: SLC25A19

2296. HMR_7837
   dGDP [mitochondria] + dTTP [cytosol] -> dGDP [cytosol] + dTTP [mitochondria]
   Genes: SLC25A19

2297. HMR_6336
   ADP [mitochondria] + dGDP [cytosol] -> ADP [cytosol] + dGDP [mitochondria]
   Genes: SLC25A19

2298. HMR_7843
   dCTP [cytosol] + dGDP [mitochondria] -> dCTP [mitochondria] + dGDP [cytosol]
   Genes: SLC25A19

2299. HMR_7810
   dGDP [cytosol] + dUDP [mitochondria] -> dGDP [mitochondria] + dUDP [cytosol]
   Genes: SLC25A19

2300. HMR_7851
   dGDP [mitochondria] + dGTP [cytosol] -> dGDP [cytosol] + dGTP [mitochondria]
   Genes: SLC25A19

2301. HMR_7824
   dCDP [mitochondria] + dGDP [cytosol] -> dCDP [cytosol] + dGDP [mitochondria]
   Genes: SLC25A19

2302. HMR_7814
   dCDP [cytosol] + dUDP [mitochondria] -> dCDP [mitochondria] + dUDP [cytosol]
   Genes: SLC25A19

2303. HMR_7830
   dATP [cytosol] + dCDP [mitochondria] -> dATP [mitochondria] + dCDP [cytosol]
   Genes: SLC25A19

2304. HMR_7822
   dCDP [cytosol] + dTDP [mitochondria] -> dCDP [mitochondria] + dTDP [cytosol]
   Genes: SLC25A19

2305. HMR_7832
   dCDP [mitochondria] + dUTP [cytosol] -> dCDP [cytosol] + dUTP [mitochondria]
   Genes: SLC25A19

2306. HMR_7825
   ADP [mitochondria] + dCDP [cytosol] -> ADP [cytosol] + dCDP [mitochondria]
   Genes: SLC25A19

2307. HMR_7840
   dCDP [mitochondria] + dTTP [cytosol] -> dCDP [cytosol] + dTTP [mitochondria]
   Genes: SLC25A19

2308. HMR_7826
   ATP [mitochondria] + dCDP [cytosol] -> ATP [cytosol] + dCDP [mitochondria]
   Genes: SLC25A19

2309. HMR_7841
   dCDP [mitochondria] + dCTP [cytosol] -> dCDP [cytosol] + dCTP [mitochondria]
   Genes: SLC25A19

2310. (reversible)
   dCDP [cytosol] + dGDP [mitochondria] -> dCDP [mitochondria] + dGDP [cytosol]
   Genes: SLC25A19

2311. HMR_7852
   dCDP [mitochondria] + dGTP [cytosol] -> dCDP [cytosol] + dGTP [mitochondria]
   Genes: SLC25A19

2312. (reversible)
   dCDP [mitochondria] + dUDP [cytosol] -> dCDP [cytosol] + dUDP [mitochondria]
   Genes: SLC25A19

2313. HMR_7828
   dUDP [mitochondria] + dUTP [cytosol] -> dUDP [cytosol] + dUTP [mitochondria]
   Genes: SLC25A19

2314. HMR_6334
   ATP [mitochondria] + dUDP [cytosol] -> ATP [cytosol] + dUDP [mitochondria]
   Genes: SLC25A19

2315. HMR_7835
   dTTP [cytosol] + dUDP [mitochondria] -> dTTP [mitochondria] + dUDP [cytosol]
   Genes: SLC25A19

2316. HMR_6337
   ADP [mitochondria] + dUDP [cytosol] -> ADP [cytosol] + dUDP [mitochondria]
   Genes: SLC25A19

2317. HMR_7839
   dATP [cytosol] + dUDP [mitochondria] -> dATP [mitochondria] + dUDP [cytosol]
   Genes: SLC25A19

2318. (reversible)
   dTDP [mitochondria] + dUDP [cytosol] -> dTDP [cytosol] + dUDP [mitochondria]
   Genes: SLC25A19

2319. HMR_7815
   ATP [mitochondria] + dTDP [cytosol] -> ATP [cytosol] + dTDP [mitochondria]
   Genes: SLC25A19

2320. HMR_7827
   dTDP [mitochondria] + dUTP [cytosol] -> dTDP [cytosol] + dUTP [mitochondria]
   Genes: SLC25A19

2321. HMR_7816
   ADP [mitochondria] + dTDP [cytosol] -> ADP [cytosol] + dTDP [mitochondria]
   Genes: SLC25A19

2322. HMR_7836
   dTDP [mitochondria] + dTTP [cytosol] -> dTDP [cytosol] + dTTP [mitochondria]
   Genes: SLC25A19

2323. (reversible)
   dGDP [mitochondria] + dTDP [cytosol] -> dGDP [cytosol] + dTDP [mitochondria]
   Genes: SLC25A19

2324. HMR_7848
   dATP [cytosol] + dTDP [mitochondria] -> dATP [mitochondria] + dTDP [cytosol]
   Genes: SLC25A19

2325. (reversible)
   dADP [mitochondria] + dTDP [cytosol] -> dADP [cytosol] + dTDP [mitochondria]
   Genes: SLC25A19

2326. HMR_7850
   dGTP [cytosol] + dTDP [mitochondria] -> dGTP [mitochondria] + dTDP [cytosol]
   Genes: SLC25A19

2327. (reversible)
   dCDP [mitochondria] + dTDP [cytosol] -> dCDP [cytosol] + dTDP [mitochondria]
   Genes: SLC25A19

2328. HMR_7842
   dCTP [cytosol] + dUDP [mitochondria] -> dCTP [mitochondria] + dUDP [cytosol]
   Genes: SLC25A19

2329. (reversible)
   dGDP [mitochondria] + dUDP [cytosol] -> dGDP [cytosol] + dUDP [mitochondria]
   Genes: SLC25A19

2330. HMR_7849
   dGTP [cytosol] + dUDP [mitochondria] -> dGTP [mitochondria] + dUDP [cytosol]
   Genes: SLC25A19

2331. HMR_7853
   dATP [cytosol] + dGDP [mitochondria] -> dATP [mitochondria] + dGDP [cytosol]
   Genes: SLC25A19

2332. HMR_6438
   3-carboxy-alpha-chromanol [cytosol] -> 3-carboxy-alpha-chromanol [mitochondria]

2333. (reversible)
   3-carboxy-alpha-chromanol [mitochondria] -> 3-carboxy-alpha-chromanol [cytosol]

2334. HMR_6902
   all-trans-decaprenyl-diphosphate [cytosol] -> all-trans-decaprenyl-diphosphate [mitochondria]

2335. (reversible)
   all-trans-decaprenyl-diphosphate [mitochondria] -> all-trans-decaprenyl-diphosphate [cytosol]

2336. HMR_7708
   glyoxalate [cytosol] -> glyoxalate [mitochondria]

2337. (reversible)
   glyoxalate [mitochondria] -> glyoxalate [cytosol]

2338. HMR_8009
   calcidiol [cytosol] -> calcidiol [mitochondria]

2339. (reversible)
   calcidiol [mitochondria] -> calcidiol [cytosol]

2340. HMR_8356
   acetaldehyde [cytosol] -> acetaldehyde [mitochondria]

2341. (reversible)
   acetaldehyde [mitochondria] -> acetaldehyde [cytosol]

2342. HMR 8505
   lactaldehyde [cytosol] -> lactaldehyde [mitochondria]

2343. (reversible)
   lactaldehyde [mitochondria] -> lactaldehyde [cytosol]

2344. HMR 8510
   (R)-S-lactoylglutathione [cytosol] -> (R)-S-lactoylglutathione [mitochondria]

2345. (reversible)
   (R)-S-lactoylglutathione [mitochondria] -> (R)-S-lactoylglutathione [cytosol]

2346. HMR_8562
   indole-3-acetaldehyde [cytosol] -> indole-3-acetaldehyde [mitochondria]

2347. (reversible)
   indole-3-acetaldehyde [mitochondria] -> indole-3-acetaldehyde [cytosol]

2348. HMR 8776
   hydroxypyruvate [cytosol] -> hydroxypyruvate [mitochondria]

2349. (reversible)
   hydroxypyruvate [mitochondria] -> hydroxypyruvate [cytosol]

2350. HMR_8785
   imidazole-4-acetaldehyde [cytosol] -> imidazole-4-acetaldehyde [mitochondria]

2351. (reversible)
   imidazole-4-acetaldehyde [mitochondria] -> imidazole-4-acetaldehyde [cytosol]

2352. HMR 1104
   leukotriene B4 [cytosol] -> leukotriene B4 [peroxisome]

2353. (reversible)
   leukotriene B4 [peroxisome] -> leukotriene B4 [cytosol]

2354. HMR_1443
   (R)-mevalonate [cytosol] -> (R)-mevalonate [peroxisome]
   Genes: SLC16A1

2355. (reversible)
   (R)-mevalonate [peroxisome] -> (R)-mevalonate [cytosol]
   Genes: SLC16A1

2356. HMR_2407
   (6Z,9Z,12Z,15Z,18Z)-tetracosapentaenoyl-CoA [cytosol] -> (6Z,9Z,12Z,15Z,18Z)-tetracosapentaenoyl-CoA [peroxisome]
   Genes: ABCD1

2357. (reversible)
   (6Z,9Z,12Z,15Z,18Z)-tetracosapentaenoyl-CoA [peroxisome] -> (6Z,9Z,12Z,15Z,18Z)-tetracosapentaenoyl-CoA [cytosol]
   Genes: ABCD1

2358. HMR_2509
   (6Z,9Z,12Z,15Z,18Z,21Z)-tetracosahexaenoyl-CoA [cytosol] -> (6Z,9Z,12Z,15Z,18Z,21Z)-tetracosahexaenoyl-CoA [peroxisome]
   Genes: ABCD1

2359. (reversible)
   (6Z,9Z,12Z,15Z,18Z,21Z)-tetracosahexaenoyl-CoA [peroxisome] -> (6Z,9Z,12Z,15Z,18Z,21Z)-tetracosahexaenoyl-CoA [cytosol]
   Genes: ABCD1

2360. HMR_3011
   ATP [cytosol] + H2O [cytosol] + palmitoyl-CoA [cytosol] -> ADP [cytosol] + palmitoyl-CoA [peroxisome] + Pi [cytosol]
   Genes: IDH3G or ABCD1 or SLC6A8 or SSR4 or BCAP31

2361. HMR_3013
   ATP [cytosol] + H2O [cytosol] + linoleoyl-CoA [cytosol] -> ADP [cytosol] + linoleoyl-CoA [peroxisome] + Pi [cytosol]
   Genes: IDH3G or ABCD1 or SLC6A8 or SSR4 or BCAP31

2362. HMR 3018
   tricosanoyl-CoA [cytosol] -> tricosanoyl-CoA [peroxisome]
   Genes: ABCD1

2363. (reversible)
   tricosanoyl-CoA [peroxisome] -> tricosanoyl-CoA [cytosol]
   Genes: ABCD1

2364. HMR 3021
   12,15,18,21-tetracosatetraenoyl-CoA [cytosol] -> 12,15,18,21-tetracosatetraenoyl-CoA [peroxisome]
   Genes: ABCD1

2365. (reversible)
   12,15,18,21-tetracosatetraenoyl-CoA [peroxisome] -> 12,15,18,21-tetracosatetraenoyl-CoA [cytosol]
   Genes: ABCD1

2366. HMR_3022
   hexacosanoyl-CoA [cytosol] -> hexacosanoyl-CoA [peroxisome]
   Genes: ABCD1

2367. (reversible)
   hexacosanoyl-CoA [peroxisome] -> hexacosanoyl-CoA [cytosol]
   Genes: ABCD1

2368. HMR_3024
   (9Z,12Z,15Z,18Z,21Z)-tetracosapentaenoyl-CoA [cytosol] -> (9Z,12Z,15Z,18Z,21Z)-tetracosapentaenoyl-CoA [peroxisome]
   Genes: ABCD1

2369. (reversible)
   (9Z,12Z,15Z,18Z,21Z)-tetracosapentaenoyl-CoA [peroxisome] -> (9Z,12Z,15Z,18Z,21Z)-tetracosapentaenoyl-CoA [cytosol]
   Genes: ABCD1

2370. HMR_3025
   (9Z,12Z,15Z,18Z)-tetracosatetraenoyl-CoA [cytosol] -> (9Z,12Z,15Z,18Z)-tetracosatetraenoyl-CoA [peroxisome]
   Genes: ABCD1

2371. (reversible)
   (9Z,12Z,15Z,18Z)-tetracosatetraenoyl-CoA [peroxisome] -> (9Z,12Z,15Z,18Z)-tetracosatetraenoyl-CoA [cytosol]
   Genes: ABCD1

2372. HMR_4393
   DHAP [cytosol] -> DHAP [peroxisome]

2373. (reversible)
   DHAP [peroxisome] -> DHAP [cytosol]

2374. HMR_7590
   acylglycerone-phosphate [cytosol] -> acylglycerone-phosphate [peroxisome]

2375. (reversible)
   acylglycerone-phosphate [peroxisome] -> acylglycerone-phosphate [cytosol]

2376. HMR_7596
   alkyl-glycerone-3-phosphate [cytosol] -> alkyl-glycerone-3-phosphate [peroxisome]

2377. (reversible)
   alkyl-glycerone-3-phosphate [peroxisome] -> alkyl-glycerone-3-phosphate [cytosol]

2378. HMR_9678
   palmitate [peroxisome] -> palmitate [cytosol]

2379. ATP-Binding Cassette (ABC) Tcdb:3.A.1.203.3
   ATP [cytosol] + H2O [cytosol] + palmitate [cytosol] -> ADP [cytosol] + H+ [cytosol] + palmitate [peroxisome] + Pi [cytosol]
   Genes: ABCD1

2380. HMR_1094
   leukotriene A4 [cytosol] -> leukotriene A4 [nucleus]

2381. (reversible)
   leukotriene A4 [nucleus] -> leukotriene A4 [cytosol]

2382. HMR_4274
   deamido-NAD [cytosol] -> deamido-NAD [nucleus]

2383. (reversible)
   deamido-NAD [nucleus] -> deamido-NAD [cytosol]

2384. HMR_4535
   CMP-N-acetylneuraminate [cytosol] -> CMP-N-acetylneuraminate [nucleus]
   Genes: SLC35A1

2385. (reversible)
   CMP-N-acetylneuraminate [nucleus] -> CMP-N-acetylneuraminate [cytosol]
   Genes: SLC35A1

2386. HMR_7693
   CMP [Golgi apparatus] + CMP-N-acetylneuraminate [cytosol] -> CMP [cytosol] + CMP-N-acetylneuraminate [Golgi apparatus]
   Genes: SLC35A1

2387. (reversible)
   CMP [cytosol] + CMP-N-acetylneuraminate [Golgi apparatus] -> CMP [Golgi apparatus] + CMP-N-acetylneuraminate [cytosol]
   Genes: SLC35A1

2388. HMR 6617
   thioredoxin [cytosol] -> thioredoxin [nucleus]

2389. (reversible)
   thioredoxin [nucleus] -> thioredoxin [cytosol]

2390. HMR_7653
   5-pp-inspP5 [cytosol] -> 5-pp-inspP5 [nucleus]

2391. (reversible)
   5-pp-inspP5 [nucleus] -> 5-pp-inspP5 [cytosol]

2392. HMR_7664
   biocytin [cytosol] -> biocytin [nucleus]

2393. (reversible)
   biocytin [nucleus] -> biocytin [cytosol]

2394. HMR_8024
   L-lysine [cytosol] -> L-lysine [nucleus]

2395. (reversible)
   L-lysine [nucleus] -> L-lysine [cytosol]

2396. HMR_8082
   cGMP [cytosol] -> cGMP [nucleus]

2397. (reversible)
   cGMP [nucleus] -> cGMP [cytosol]

2398. HMR 8084
   cGMP [cytosol] -> cGMP [Golgi apparatus]

2399. (reversible)
   cGMP [Golgi apparatus] -> cGMP [cytosol]

2400. CGMP Transport (ATP-Dependent)
   ATP [cytosol] + cGMP [cytosol] + H2O [cytosol] -> ADP [cytosol] + cGMP [extracellular] + H+ [cytosol] + Pi [cytosol]
   Genes: ABCC5 or ABCC4

2401. HMR_8639
   DNA [cytosol] -> DNA [nucleus]

2402. (reversible)
   DNA [nucleus] -> DNA [cytosol]

2403. HMR_8828
   PI pool [cytosol] -> PI pool [nucleus]

2404. (reversible)
   PI pool [nucleus] -> PI pool [cytosol]

2405. HMR_8840
   1D-myo-inositol-1,3,4,6-tetrakisphosphate [cytosol] -> 1D-myo-inositol-1,3,4,6-tetrakisphosphate [nucleus]

2406. (reversible)
   1D-myo-inositol-1,3,4,6-tetrakisphosphate [nucleus] -> 1D-myo-inositol-1,3,4,6-tetrakisphosphate [cytosol]

2407. HMR_8844
   1D-myo-inositol-bisdiphosphate-tetrakisphosphate [cytosol] -> 1D-myo-inositol-bisdiphosphate-tetrakisphosphate [nucleus]

2408. (reversible)
   1D-myo-inositol-bisdiphosphate-tetrakisphosphate [nucleus] -> 1D-myo-inositol-bisdiphosphate-tetrakisphosphate [cytosol]

2409. HMR_8638
   se-adenosylselenomethionine [cytosol] -> se-adenosylselenomethionine [nucleus]

2410. (reversible)
   se-adenosylselenomethionine [nucleus] -> se-adenosylselenomethionine [cytosol]

2411. HMR 0831
   GM1 [cytosol] -> GM1 [lysosome]

2412. (reversible)
   GM1 [lysosome] -> GM1 [cytosol]

2413. HMR_0929
   PAPS [cytosol] -> PAPS [lysosome]

2414. (reversible)
   PAPS [lysosome] -> PAPS [cytosol]

2415. HMR_7740
   PAPS [cytosol] -> PAPS [Golgi apparatus]
   Genes: SLC35B2

2416. (reversible)
   PAPS [Golgi apparatus] -> PAPS [cytosol]
   Genes: SLC35B2

2417. HMR_7196
   H+ [cytosol] + N-acetylneuraminate [cytosol] -> H+ [lysosome] + N-acetylneuraminate [lysosome]
   Genes: SLC17A5

2418. (reversible)
   H+ [lysosome] + N-acetylneuraminate [lysosome] -> H+ [cytosol] + N-acetylneuraminate [cytosol]
   Genes: SLC17A5

2419. HMR 7715
   UMP [cytosol] -> UMP [lysosome]

2420. (reversible)
   UMP [lysosome] -> UMP [cytosol]

2421. (reversible)
   UDP-galactose [Golgi apparatus] + UMP [cytosol] -> UDP-galactose [cytosol] + UMP [Golgi apparatus]
   Genes: SLC35A3 or SLC35B4 or SLC35D2-HSD17B3

2422. HMR_0918
   UDP-galactose [cytosol] + UMP [Golgi apparatus] -> UDP-galactose [Golgi apparatus] + UMP [cytosol]
   Genes: SLC35A3 or SLC35B4 or SLC35D2-HSD17B3

2423. (reversible)
   UDP-xylose [Golgi apparatus] + UMP [cytosol] -> UDP-xylose [cytosol] + UMP [Golgi apparatus]
   Genes: SLC35B4

2424. HMR_4125
   UDP-xylose [cytosol] + UMP [Golgi apparatus] -> UDP-xylose [Golgi apparatus] + UMP [cytosol]
   Genes: SLC35B4

2425. (reversible)
   UDP-glucuronate [Golgi apparatus] + UMP [cytosol] -> UDP-glucuronate [cytosol] + UMP [Golgi apparatus]

2426. HMR_7204
   UDP-glucuronate [cytosol] + UMP [Golgi apparatus] -> UDP-glucuronate [Golgi apparatus] + UMP [cytosol]

2427. (reversible)
   UDP-N-acetyl-D-galactosamine [Golgi apparatus] + UMP [cytosol] -> UDP-N-acetyl-D-galactosamine [cytosol] + UMP [Golgi apparatus]
   Genes: SLC35A2

2428. HMR_7433
   UDP-N-acetyl-D-galactosamine [cytosol] + UMP [Golgi apparatus] -> UDP-N-acetyl-D-galactosamine [Golgi apparatus] + UMP [cytosol]
   Genes: SLC35A2

2429. (reversible)
   UDP-N-acetylglucosamine [Golgi apparatus] + UMP [cytosol] -> UDP-N-acetylglucosamine [cytosol] + UMP [Golgi apparatus]
   Genes: SLC35D2-HSD17B3

2430. HMR_7434
   UDP-N-acetylglucosamine [cytosol] + UMP [Golgi apparatus] -> UDP-N-acetylglucosamine [Golgi apparatus] + UMP [cytosol]
   Genes: SLC35D2-HSD17B3

2431. (reversible)
   UDP-glucuronate [endoplasmic reticulum] + UMP [cytosol] -> UDP-glucuronate [cytosol] + UMP [endoplasmic reticulum]
   Genes: SLC35D1

2432. HMR_4880
   UDP-glucuronate [cytosol] + UMP [endoplasmic reticulum] -> UDP-glucuronate [endoplasmic reticulum] + UMP [cytosol]
   Genes: SLC35D1

2433. HMR_4881
   UDP-N-acetylglucosamine [cytosol] + UMP [endoplasmic reticulum] -> UDP-N-acetylglucosamine [endoplasmic reticulum] + UMP [cytosol]
   Genes: SLC35D2-HSD17B3

2434. HMR 6385
   UDP-galactose [cytosol] + UMP [endoplasmic reticulum] -> UDP-galactose [endoplasmic reticulum] + UMP [cytosol]
   Genes: SLC35A2

2435. HMR 7724
   dTMP [cytosol] -> dTMP [lysosome]

2436. (reversible)
   dTMP [lysosome] -> dTMP [cytosol]

2437. HMR 7727
   GMP [cytosol] -> GMP [lysosome]

2438. (reversible)
   GMP [lysosome] -> GMP [cytosol]

2439. (reversible)
   GDP-L-fucose [Golgi apparatus] + GMP [cytosol] -> GDP-L-fucose [cytosol] + GMP [Golgi apparatus]
   Genes: SLC35C1

2440. HMR_7733
   GDP-L-fucose [cytosol] + GMP [Golgi apparatus] -> GDP-L-fucose [Golgi apparatus] + GMP [cytosol]
   Genes: SLC35C1

2441. HMR_8200
   alpha-GalNAc-globoside [cytosol] -> alpha-GalNAc-globoside [lysosome]

2442. (reversible)
   alpha-GalNAc-globoside [lysosome] -> alpha-GalNAc-globoside [cytosol]

2443. HMR_8199
   alpha-GalNAc-globoside [cytosol] -> alpha-GalNAc-globoside [Golgi apparatus]

2444. (reversible)
   alpha-GalNAc-globoside [Golgi apparatus] -> alpha-GalNAc-globoside [cytosol]

2445. HMR_8208
   sulfatide galactocerebroside [cytosol] -> sulfatide galactocerebroside [lysosome]

2446. (reversible)
   sulfatide galactocerebroside [lysosome] -> sulfatide galactocerebroside [cytosol]

2447. HMR_8207
   sulfatide galactocerebroside [cytosol] -> sulfatide galactocerebroside [Golgi apparatus]

2448. (reversible)
   sulfatide galactocerebroside [Golgi apparatus] -> sulfatide galactocerebroside [cytosol]

2449. HMR_8216
   digalactosylceramide [cytosol] -> digalactosylceramide [lysosome]

2450. (reversible)
   digalactosylceramide [lysosome] -> digalactosylceramide [cytosol]

2451. HMR 8590
   maltotriose [cytosol] -> maltotriose [lysosome]

2452. (reversible)
   maltotriose [lysosome] -> maltotriose [cytosol]

2453. HMR_8887
   glucuronate [cytosol] + H+ [cytosol] -> glucuronate [lysosome] + H+ [lysosome]
   Genes: SLC17A5

2454. (reversible)
   glucuronate [lysosome] + H+ [lysosome] -> glucuronate [cytosol] + H+ [cytosol]
   Genes: SLC17A5

2455. HMR_8908
   H+ [cytosol] + L-iduronic acid [cytosol] -> H+ [lysosome] + L-iduronic acid [lysosome]
   Genes: SLC17A5

2456. (reversible)
   H+ [lysosome] + L-iduronic acid [lysosome] -> H+ [cytosol] + L-iduronic acid [cytosol]
   Genes: SLC17A5

2457. HMR 7198
   L-serine [lysosome] -> L-serine [endoplasmic reticulum]

2458. (reversible)
   L-serine [endoplasmic reticulum] -> L-serine [lysosome]

2459. (reversible)
   L-serine [lysosome] -> L-serine [Golgi apparatus]

2460. HMR 7432
   L-serine [Golgi apparatus] -> L-serine [lysosome]

2461. HMR_7284
   L-asparagine [lysosome] -> L-asparagine [endoplasmic reticulum]

2462. (reversible)
   L-asparagine [endoplasmic reticulum] -> L-asparagine [lysosome]

2463. HMR_0731
   ceramide pool [cytosol] -> ceramide pool [Golgi apparatus]
   Genes: CERT1

2464. HMR 8086
   cAMP [cytosol] -> cAMP [Golgi apparatus]

2465. (reversible)
   cAMP [Golgi apparatus] -> cAMP [cytosol]

2466. CAMP Transport (ATP-Dependent)
   ATP [cytosol] + cAMP [cytosol] + H2O [cytosol] -> ADP [cytosol] + cAMP [extracellular] + H+ [cytosol] + Pi [cytosol]
   Genes: ABCC5 or ABCC4

2467. HMR 0020
   cholesterol-ester pool [cytosol] -> cholesterol-ester pool [endoplasmic reticulum]

2468. (reversible)
   cholesterol-ester pool [endoplasmic reticulum] -> cholesterol-ester pool [cytosol]

2469. HMR_1672
   7alpha-hydroxycholest-4-en-3-one [cytosol] -> 7alpha-hydroxycholest-4-en-3-one [endoplasmic reticulum]

2470. (reversible)
   7alpha-hydroxycholest-4-en-3-one [endoplasmic reticulum] -> 7alpha-hydroxycholest-4-en-3-one [cytosol]

2471. HMR_1937
   pregnenolone [cytosol] -> pregnenolone [endoplasmic reticulum]

2472. (reversible)
   pregnenolone [endoplasmic reticulum] -> pregnenolone [cytosol]

2473. HMR_2554
   leukotriene B5 [cytosol] -> leukotriene B5 [endoplasmic reticulum]

2474. (reversible)
   leukotriene B5 [endoplasmic reticulum] -> leukotriene B5 [cytosol]

2475. HMR_4878
   UDP-glucose [cytosol] -> UDP-glucose [endoplasmic reticulum]

2476. (reversible)
   UDP-glucose [endoplasmic reticulum] -> UDP-glucose [cytosol]

2477. HMR_6386
   glucose-6-phosphate [cytosol] + Pi [endoplasmic reticulum] -> glucose-6-phosphate [endoplasmic reticulum] + Pi [cytosol]
   Genes: SLC37A4

2478. (reversible) (No1)
   glucose-6-phosphate [endoplasmic reticulum] + 8.3417e-08 prot_P06744 [extracellular] -> glucose-6-phosphate [cytosol]
   Genes: GPI

2479. (No1)
   glucose-6-phosphate [cytosol] + 8.3417e-08 prot_P06744 [extracellular] -> glucose-6-phosphate [endoplasmic reticulum]
   Genes: GPI

2480. HMR 6629
   retinol [cytosol] -> retinol [endoplasmic reticulum]

2481. (reversible)
   retinol [endoplasmic reticulum] -> retinol [cytosol]

2482. HMR_7262
   dolichol [cytosol] -> dolichol [endoplasmic reticulum]

2483. (reversible)
   dolichol [endoplasmic reticulum] -> dolichol [cytosol]

2484. HMR 7947
   pregnenolone sulfate [cytosol] -> pregnenolone sulfate [endoplasmic reticulum]

2485. (reversible)
   pregnenolone sulfate [endoplasmic reticulum] -> pregnenolone sulfate [cytosol]

2486. HMR 7949
   cholesterol-sulfate [cytosol] -> cholesterol-sulfate [endoplasmic reticulum]

2487. (reversible)
   cholesterol-sulfate [endoplasmic reticulum] -> cholesterol-sulfate [cytosol]

2488. HMR_7966
   androsterone-glucuronide [cytosol] -> androsterone-glucuronide [endoplasmic reticulum]

2489. (reversible)
   androsterone-glucuronide [endoplasmic reticulum] -> androsterone-glucuronide [cytosol]

2490. Glucuronidated Compound Transport, EC 3.2.1.1
   androsterone-glucuronide [cytosol] + ATP [cytosol] + H2O [cytosol] -> ADP [cytosol] + androsterone-glucuronide [extracellular] + H+ [cytosol] + Pi [cytosol]
   Genes: ABCC1

2491. HMR_7981
   etiocholan-3alpha-ol-17-one 3-glucuronide [cytosol] -> etiocholan-3alpha-ol-17-one 3-glucuronide [endoplasmic reticulum]

2492. (reversible)
   etiocholan-3alpha-ol-17-one 3-glucuronide [endoplasmic reticulum] -> etiocholan-3alpha-ol-17-one 3-glucuronide [cytosol]

2493. Glucuronidated Compound Transport, EC 2.6.1.44
   ATP [cytosol] + etiocholan-3alpha-ol-17-one 3-glucuronide [cytosol] + H2O [cytosol] -> ADP [cytosol] + etiocholan-3alpha-ol-17-one 3-glucuronide [extracellular] + H+ [cytosol] + Pi [cytosol]
   Genes: ABCC1

2494. HMR_7985
   16-glucuronide-estriol [cytosol] -> 16-glucuronide-estriol [endoplasmic reticulum]

2495. (reversible)
   16-glucuronide-estriol [endoplasmic reticulum] -> 16-glucuronide-estriol [cytosol]

2496. Glucuronidated Compound Transport, EC 2.7.7.14
   16-glucuronide-estriol [cytosol] + ATP [cytosol] + H2O [cytosol] -> 16-glucuronide-estriol [extracellular] + ADP [cytosol] + H+ [cytosol] + Pi [cytosol]
   Genes: ABCC1

2497. HMR_7989
   5alpha-dihydrotestosterone-glucuronide [cytosol] -> 5alpha-dihydrotestosterone-glucuronide [endoplasmic reticulum]

2498. (reversible)
   5alpha-dihydrotestosterone-glucuronide [endoplasmic reticulum] -> 5alpha-dihydrotestosterone-glucuronide [cytosol]

2499. Glucuronidated Compound Transport
   5alpha-dihydrotestosterone-glucuronide [cytosol] + ATP [cytosol] + H2O [cytosol] -> 5alpha-dihydrotestosterone-glucuronide [extracellular] + ADP [cytosol] + H+ [cytosol] + Pi [cytosol]
   Genes: ABCC1

2500. HMR_8234
   sphingosine-1-phosphate [cytosol] -> sphingosine-1-phosphate [endoplasmic reticulum]

2501. (reversible)
   sphingosine-1-phosphate [endoplasmic reticulum] -> sphingosine-1-phosphate [cytosol]

2502. Export Mediated by ATP Binding Cassette (ABC) Transporters, EC 3.6.3.44
   ATP [cytosol] + H2O [cytosol] + sphingosine-1-phosphate [cytosol] -> ADP [cytosol] + H+ [cytosol] + Pi [cytosol] + sphingosine-1-phosphate [extracellular]
   Genes: ABCC1

2503. HMR_8239
   sphinganine-1-phosphate [cytosol] -> sphinganine-1-phosphate [endoplasmic reticulum]

2504. (reversible)
   sphinganine-1-phosphate [endoplasmic reticulum] -> sphinganine-1-phosphate [cytosol]

2505. HMR_8350
   D-glucurono-6,3-lactone [cytosol] -> D-glucurono-6,3-lactone [endoplasmic reticulum]

2506. (reversible)
   D-glucurono-6,3-lactone [endoplasmic reticulum] -> D-glucurono-6,3-lactone [cytosol]

2507. HMR_8851
   testosterone glucuronide [cytosol] -> testosterone glucuronide [endoplasmic reticulum]

2508. (reversible)
   testosterone glucuronide [endoplasmic reticulum] -> testosterone glucuronide [cytosol]

2509. Glucuronidated Compound Transport, EC 1.8.1.9
   ATP [cytosol] + H2O [cytosol] + testosterone glucuronide [cytosol] -> ADP [cytosol] + H+ [cytosol] + Pi [cytosol] + testosterone glucuronide [extracellular]
   Genes: ABCC1

2510. O-Acetylcarnintine Transport into Mitochondria via Diffusion, EC 3.1.3.2
   O-acetylcarnitine [cytosol] -> O-acetylcarnitine [mitochondria]
   Genes: SLC25A20

2511. O-Acetylcarnintine Transport into Mitochondria via Diffusion (reversible), EC 3.1.3.2
   O-acetylcarnitine [mitochondria] -> O-acetylcarnitine [cytosol]
   Genes: SLC25A20

2512. Transport of O-Acetylcarnitine
   Na+ [cytosol] + O-acetylcarnitine [cytosol] -> Na+ [extracellular] + O-acetylcarnitine [extracellular]
   Genes: SLC22A5

2513. Transport of O-Acetylcarnitine (reversible)
   Na+ [extracellular] + O-acetylcarnitine [extracellular] -> Na+ [cytosol] + O-acetylcarnitine [cytosol]
   Genes: SLC22A5

2514. Transport of Acetylcarnitine from Peroxisomes to Cytosol (reversible)
   O-acetylcarnitine [cytosol] -> O-acetylcarnitine [peroxisome]
   Genes: SLC25A20

2515. Transport of Acetylcarnitine from Peroxisomes to Cytosol
   O-acetylcarnitine [peroxisome] -> O-acetylcarnitine [cytosol]
   Genes: SLC25A20

2516. Bilirubin Monoglucuronide Transport Mdr
   ATP [cytosol] + bilirubin-monoglucuronoside [cytosol] + H2O [cytosol] -> ADP [cytosol] + bilirubin-monoglucuronoside [extracellular] + H+ [cytosol] + Pi [cytosol]
   Genes: ABCC1

2517. Glucuronidated Compound Transport
   bilirubin-monoglucuronoside [cytosol] -> bilirubin-monoglucuronoside [endoplasmic reticulum]

2518. Glucuronidated Compound Transport (reversible)
   bilirubin-monoglucuronoside [endoplasmic reticulum] -> bilirubin-monoglucuronoside [cytosol]

2519. Bile Acid Intracellular Transport, EC 1.14.19.1
   glycochenodeoxycholate [extracellular] -> glycochenodeoxycholate [cytosol]

2520. Bile Acid Intracellular Transport (reversible), EC 1.14.19.1
   glycochenodeoxycholate [cytosol] -> glycochenodeoxycholate [extracellular]

2521. Lipid, Flip-Flop Intracellular Transport, EC 6.3.2.17
   farnesyl-PP [peroxisome] -> farnesyl-PP [endoplasmic reticulum]

2522. Lipid, Flip-Flop Intracellular Transport (reversible), EC 6.3.2.17
   farnesyl-PP [endoplasmic reticulum] -> farnesyl-PP [peroxisome]

2523. Bile Acid Intracellular Transport, EC 2.4.1.88
   glycocholate [extracellular] -> glycocholate [cytosol]

2524. Bile Acid Intracellular Transport (reversible), EC 2.4.1.88
   glycocholate [cytosol] -> glycocholate [extracellular]

2525. Transport of Pristanal, Peroxisomal
   2(S)-pristanal [peroxisome] -> 2(S)-pristanal [cytosol]

2526. Transport of Pristanal, Peroxisomal (reversible)
   2(S)-pristanal [cytosol] -> 2(S)-pristanal [peroxisome]

2527. Rtotal2 Transport, EC 1.7.14.1
   R Total 2 Position [extracellular] -> R Total 2 Position [cytosol]

2528. Rtotal2 Transport (reversible), EC 1.7.14.1
   R Total 2 Position [cytosol] -> R Total 2 Position [extracellular]

2529. Uptake of Rtotal2  (No1)
   ATP [cytosol] + CoA [cytosol] + R Total 2 Position [extracellular] + 4.6296e-05 prot_Q6P1M0 [extracellular] -> AMP [cytosol] + PPi [cytosol] + R Total 2 Coenzyme A [cytosol]
   Genes: SLC27A4

2530. Rtotal Transport
   R Total [extracellular] -> R Total [cytosol]

2531. Rtotal Transport (reversible)
   R Total [cytosol] -> R Total [extracellular]

2532. Uptake of Rtotal  (No1)
   ATP [cytosol] + CoA [cytosol] + R Total [extracellular] + 4.6296e-05 prot_Q6P1M0 [extracellular] -> AMP [cytosol] + PPi [cytosol] + R Total Coenzyme A [cytosol]
   Genes: SLC27A4

2533. Ser/Thr Transport (from Golgi to Lysosome)
   Protein-Linked Serine Or Threonine Residue (O-Glycosylation Site) [Golgi apparatus] -> Protein-Linked Serine Or Threonine Residue (O-Glycosylation Site) [lysosome]

2534. Ser/Thr Transport (from Golgi to Lysosome) (reversible)
   Protein-Linked Serine Or Threonine Residue (O-Glycosylation Site) [lysosome] -> Protein-Linked Serine Or Threonine Residue (O-Glycosylation Site) [Golgi apparatus]

2535. Bile Acid Intracellular Transport, EC 4.2.1.17
   taurochenodeoxycholate [extracellular] -> taurochenodeoxycholate [cytosol]

2536. Bile Acid Intracellular Transport (reversible), EC 4.2.1.17
   taurochenodeoxycholate [cytosol] -> taurochenodeoxycholate [extracellular]

2537. 24 Trihydroxy Cholesterol Transport, EC 6.2.1.7
   cholest-5-ene-3beta,7alpha,24(S)-triol [cytosol] -> cholest-5-ene-3beta,7alpha,24(S)-triol [extracellular]

2538. 24 Trihydroxy Cholesterol Transport (reversible), EC 6.2.1.7
   cholest-5-ene-3beta,7alpha,24(S)-triol [extracellular] -> cholest-5-ene-3beta,7alpha,24(S)-triol [cytosol]

2539. 27 Trihydroxy Cholesterol Transport
   cholest-5-ene-3beta,7alpha,27-triol [cytosol] -> cholest-5-ene-3beta,7alpha,27-triol [extracellular]

2540. 27 Trihydroxy Cholesterol Transport (reversible)
   cholest-5-ene-3beta,7alpha,27-triol [extracellular] -> cholest-5-ene-3beta,7alpha,27-triol [cytosol]

2541. ATP-Binding Cassette (ABC) Tcdb:3.A.1.203.3
   ATP [cytosol] + H2O [cytosol] + linoleoyl-CoA [cytosol] -> ADP [cytosol] + H+ [cytosol] + linoleoyl-CoA [peroxisome] + Pi [cytosol]
   Genes: ABCD1

2542. ATP-Binding Cassette (ABC) Tcdb:3.A.1.203.1
   3alpha,7alpha,12alpha-trihydroxy-5beta-cholestanate [cytosol] + ATP [cytosol] + H2O [cytosol] -> 3alpha,7alpha,12alpha-trihydroxy-5beta-cholestanate [peroxisome] + ADP [cytosol] + H+ [cytosol] + Pi [cytosol]
   Genes: ABCD3

2543. Transport of Palmitoylcoa into Peroxisomes
   ATP [cytosol] + H2O [cytosol] + palmitoyl-CoA [cytosol] -> ADP [cytosol] + H+ [cytosol] + palmitoyl-CoA [peroxisome] + Pi [cytosol]
   Genes: ABCD1

2544. Transport of Bytyrylcarnitine from Peroxisomes
   O-butanoylcarnitine [peroxisome] -> O-butanoylcarnitine [cytosol]
   Genes: SLC25A20

2545. Transport of Bytyrylcarnitine into Mitochondrial Matrix
   O-butanoylcarnitine [cytosol] -> O-butanoylcarnitine [mitochondria]
   Genes: SLC25A20

2546. Transport of Bytyrylcarnitine into Mitochondrial Matrix (reversible)
   O-butanoylcarnitine [mitochondria] -> O-butanoylcarnitine [cytosol]
   Genes: SLC25A20

2547. Transport of Bytyrylcarnitine from Peroxisomes (reversible)
   O-butanoylcarnitine [cytosol] -> O-butanoylcarnitine [peroxisome]
   Genes: SLC25A20

2548. Transport of Hexanoylcarnitine into Cytosol
   Hexanoyl Carnitine [peroxisome] -> Hexanoyl Carnitine [cytosol]
   Genes: SLC25A20

2549. Transport of Hexanoylcarnitine into Cytosol (reversible)
   Hexanoyl Carnitine [cytosol] -> Hexanoyl Carnitine [peroxisome]
   Genes: SLC25A20

2550. Transport of Dimethylnonanoylcarnitine from Peroxisomes to Cytosol
   4,8-dimethylnonanoylcarnitine [peroxisome] -> 4,8-dimethylnonanoylcarnitine [cytosol]
   Genes: SLC25A20

2551. Transport of Dimethylnonanoylcarnitine from Peroxisomes to Cytosol (reversible)
   4,8-dimethylnonanoylcarnitine [cytosol] -> 4,8-dimethylnonanoylcarnitine [peroxisome]
   Genes: SLC25A20

2552. Transport of Phytanoylcoa from Cytosol to Peroxisomes.
   ATP [cytosol] + H2O [cytosol] + phytanoyl-CoA [cytosol] -> ADP [cytosol] + H+ [cytosol] + phytanoyl-CoA [peroxisome] + Pi [cytosol]
   Genes: ABCD3

2553. (reversible) (No1)
   phytanoyl-CoA [peroxisome] + 1.4172e-07 prot_P22307 [extracellular] -> phytanoyl-CoA [cytosol]
   Genes: SCP2

2554. (No1)
   phytanoyl-CoA [cytosol] + 1.4172e-07 prot_P22307 [extracellular] -> phytanoyl-CoA [peroxisome]
   Genes: SCP2

2555. Transport of Hippurate (Benzoylglycine), Extracellular
   hippurate [cytosol] -> hippurate [extracellular]

2556. Transport of Hippurate (Benzoylglycine), Extracellular (reversible)
   hippurate [extracellular] -> hippurate [cytosol]

2557. Transport of 13(S)-HPODE, Diffusion
   13(S)-HPODE [cytosol] -> 13(S)-HPODE [extracellular]

2558. Transport of 13(S)-HPODE, Diffusion (reversible)
   13(S)-HPODE [extracellular] -> 13(S)-HPODE [cytosol]

2559. Transport of Homogentisate
   homogentisate [cytosol] -> homogentisate [extracellular]

2560. Transport of Homogentisate (reversible)
   homogentisate [extracellular] -> homogentisate [cytosol]

2561. Transport of N-Acetyl-L-Aspartate
   3 Na+ [cytosol] + N-acetyl-L-aspartate [cytosol] -> 3 Na+ [extracellular] + N-acetyl-L-aspartate [extracellular]

2562. Transport of N-Acetyl-L-Aspartate (reversible)
   3 Na+ [extracellular] + N-acetyl-L-aspartate [extracellular] -> 3 Na+ [cytosol] + N-acetyl-L-aspartate [cytosol]

2563. Transport of Erythro-5-Hydroxy-L-Lysinium, Diffusion
   L-hydroxylysine [cytosol] -> L-hydroxylysine [extracellular]

2564. Transport of Erythro-5-Hydroxy-L-Lysinium, Diffusion (reversible)
   L-hydroxylysine [extracellular] -> L-hydroxylysine [cytosol]

2565. Transport of Urocanate
   urocanate [cytosol] -> urocanate [extracellular]

2566. Transport of Urocanate (reversible)
   urocanate [extracellular] -> urocanate [cytosol]

2567. Transport of Trehalose, Reversible
   trehalose [extracellular] -> trehalose [cytosol]

2568. Transport of Trehalose, Reversible (reversible)
   trehalose [cytosol] -> trehalose [extracellular]

2569. Transport of AlaArgCys, Extracellular
   H+ [extracellular] + Alanyl-Arginyl-Cysteine [extracellular] -> H+ [cytosol] + Alanyl-Arginyl-Cysteine [cytosol]
   Genes: SLC15A1

2570. Transport of AlaArgCys, Extracellular (reversible)
   H+ [cytosol] + Alanyl-Arginyl-Cysteine [cytosol] -> H+ [extracellular] + Alanyl-Arginyl-Cysteine [extracellular]
   Genes: SLC15A1

2571. Transport of AlaArgGly, Extracellular
   H+ [extracellular] + Alanyl-Arginyl-Glycine [extracellular] -> H+ [cytosol] + Alanyl-Arginyl-Glycine [cytosol]
   Genes: SLC15A1

2572. Transport of AlaArgGly, Extracellular (reversible)
   H+ [cytosol] + Alanyl-Arginyl-Glycine [cytosol] -> H+ [extracellular] + Alanyl-Arginyl-Glycine [extracellular]
   Genes: SLC15A1

2573. Transport of AlaAsnLeu, Extracellular
   H+ [extracellular] + Alanyl-Asparaginyl-Leucine [extracellular] -> H+ [cytosol] + Alanyl-Asparaginyl-Leucine [cytosol]
   Genes: SLC15A1

2574. Transport of AlaAsnLeu, Extracellular (reversible)
   H+ [cytosol] + Alanyl-Asparaginyl-Leucine [cytosol] -> H+ [extracellular] + Alanyl-Asparaginyl-Leucine [extracellular]
   Genes: SLC15A1

2575. Transport of AlaGlyLys, Extracellular
   H+ [extracellular] + Alanyl-Glycyl-Lysine [extracellular] -> H+ [cytosol] + Alanyl-Glycyl-Lysine [cytosol]
   Genes: SLC15A1

2576. Transport of AlaGlyLys, Extracellular (reversible)
   H+ [cytosol] + Alanyl-Glycyl-Lysine [cytosol] -> H+ [extracellular] + Alanyl-Glycyl-Lysine [extracellular]
   Genes: SLC15A1

2577. Transport of AlaHisAla, Extracellular
   H+ [extracellular] + Alanyl-Histidyl-Alanine [extracellular] -> H+ [cytosol] + Alanyl-Histidyl-Alanine [cytosol]
   Genes: SLC15A1

2578. Transport of AlaHisAla, Extracellular (reversible)
   H+ [cytosol] + Alanyl-Histidyl-Alanine [cytosol] -> H+ [extracellular] + Alanyl-Histidyl-Alanine [extracellular]
   Genes: SLC15A1

2579. Transport of AlaLysThr, Extracellular
   H+ [extracellular] + Alanyl-Lysine-Threonine [extracellular] -> H+ [cytosol] + Alanyl-Lysine-Threonine [cytosol]
   Genes: SLC15A1

2580. Transport of AlaLysThr, Extracellular (reversible)
   H+ [cytosol] + Alanyl-Lysine-Threonine [cytosol] -> H+ [extracellular] + Alanyl-Lysine-Threonine [extracellular]
   Genes: SLC15A1

2581. Transport of ArgAlaAla, Extracellular
   H+ [extracellular] + Arginyl-Alanyl-Alanine [extracellular] -> H+ [cytosol] + Arginyl-Alanyl-Alanine [cytosol]
   Genes: SLC15A1

2582. Transport of ArgAlaAla, Extracellular (reversible)
   H+ [cytosol] + Arginyl-Alanyl-Alanine [cytosol] -> H+ [extracellular] + Arginyl-Alanyl-Alanine [extracellular]
   Genes: SLC15A1

2583. Transport of ArgAlaPhe, Extracellular
   H+ [extracellular] + Arginyl-Alanine-Phenylalanine [extracellular] -> H+ [cytosol] + Arginyl-Alanine-Phenylalanine [cytosol]
   Genes: SLC15A1

2584. Transport of ArgAlaPhe, Extracellular (reversible)
   H+ [cytosol] + Arginyl-Alanine-Phenylalanine [cytosol] -> H+ [extracellular] + Arginyl-Alanine-Phenylalanine [extracellular]
   Genes: SLC15A1

2585. Transport of ArgAlaThr, Extracellular
   H+ [extracellular] + Arginyl-Alanyl-Threonine [extracellular] -> H+ [cytosol] + Arginyl-Alanyl-Threonine [cytosol]
   Genes: SLC15A1

2586. Transport of ArgAlaThr, Extracellular (reversible)
   H+ [cytosol] + Arginyl-Alanyl-Threonine [cytosol] -> H+ [extracellular] + Arginyl-Alanyl-Threonine [extracellular]
   Genes: SLC15A1

2587. Transport of ArgArg, Extracellular
   H+ [extracellular] + Arginyl-Arginine [extracellular] -> H+ [cytosol] + Arginyl-Arginine [cytosol]
   Genes: SLC15A1

2588. Transport of ArgArg, Extracellular (reversible)
   H+ [cytosol] + Arginyl-Arginine [cytosol] -> H+ [extracellular] + Arginyl-Arginine [extracellular]
   Genes: SLC15A1

2589. Transport of ArgArgLys, Extracellular
   H+ [extracellular] + Arginyl-Arginyl-Lysine [extracellular] -> H+ [cytosol] + Arginyl-Arginyl-Lysine [cytosol]
   Genes: SLC15A1

2590. Transport of ArgArgLys, Extracellular (reversible)
   H+ [cytosol] + Arginyl-Arginyl-Lysine [cytosol] -> H+ [extracellular] + Arginyl-Arginyl-Lysine [extracellular]
   Genes: SLC15A1

2591. Transport of ArgArgMet, Extracellular
   H+ [extracellular] + Arginyl-Arginyl-Metheonine [extracellular] -> H+ [cytosol] + Arginyl-Arginyl-Metheonine [cytosol]
   Genes: SLC15A1

2592. Transport of ArgArgMet, Extracellular (reversible)
   H+ [cytosol] + Arginyl-Arginyl-Metheonine [cytosol] -> H+ [extracellular] + Arginyl-Arginyl-Metheonine [extracellular]
   Genes: SLC15A1

2593. Transport of ArgCysGly, Extracellular
   H+ [extracellular] + Arginyl-Cystinyl-Glycine [extracellular] -> H+ [cytosol] + Arginyl-Cystinyl-Glycine [cytosol]
   Genes: SLC15A1

2594. Transport of ArgCysGly, Extracellular (reversible)
   H+ [cytosol] + Arginyl-Cystinyl-Glycine [cytosol] -> H+ [extracellular] + Arginyl-Cystinyl-Glycine [extracellular]
   Genes: SLC15A1

Subsystem: Transport reactions